One subsystem of Aedes_orthofinder_Recon3D (natJimenez/eukaryo_methods), a genome-scale metabolic model of Homo sapiens: 4 reactions and 5 genes.
The model file names no subsystems; reactions are grouped by the subsystem or pathway that their identifiers have in BiGG, VMH, KEGG or MetaCyc, so a group may be only a fragment of its pathway.

- Reduced thioredoxin + UTP <=> DUTP + H2O + Oxidized thioredoxin in the nucleus. Ribonucleoside-Diphosphate Reductase, encoded by 5573705.
- DGTP + Deoxyuridine <=> DGDP + DUMP + H+ in the mitochondria. Thymidine Kinase, encoded by 5579214. MetaNetX MNXR103518.
- ATP + DTMP => ADP + DTDP in the mitochondria. DTMP kinase in mitochondria (EC 2.7.4.13, 2.7.4.12, 2.7.4.9), encoded by 5569622. Rhea 13520, 13518; KEGG R02094; MetaNetX MNXR97804.
- DATP + DTDP <=> DADP + DTTP in the nucleus. Nucleoside-Diphosphate Kinase, encoded by 5576170 and 110676297. MetaNetX MNXR103447.

Genes: 5573705, 5579214, 5569622, 5576170, 110676297

Subsystem: Pyrimidine synthesis